SRR9222326.asm1 (Gibbons-Lab/2021_microbiome_course_data): Glycine, serine and threonine metabolism
Organism: an organism or community that the file does not name
9 reactions and 11 genes.
The model file names no subsystems; reactions are grouped by the subsystem or pathway that their identifiers have in BiGG, VMH, KEGG or MetaCyc, so a group may be only a fragment of its pathway.

reaction | equation | compartment | EC | gene rule | PMID
ALAS | Glycine + H+ + Succinyl-CoA <-> 5-Amino-4-oxopentanoate + CO2 + CoA | cytosol | - | - | -
CHOLD3 | Choline + NADP+ -> Betaine aldehyde + H+ + NADPH | cytosol | - | k141_146_8 | -
Betaine-aldehyde dehydrogenase | Betaine aldehyde + H2O + NAD+ -> Glycine betaine + 2 H+ + NADH | cytosol | 1.2.1.8 | k141_112_325 | -
Glycine-cleavage complex | Glycine + H+ + Lipoylprotein S2X -> S Aminomethyldihydrolipoylprotein CH6NS2X + CO2 | cytosol | 1.4.4.2 | k141_172_21 or (k141_135_15 and k141_172_21) or (k141_0_84 and k141_172_21 and k141_79_7) | -
2-Oxobutanoate dehydrogenase, cytosolic | 2-Oxobutanoate + CoA + NAD+ -> CO2 + NADH + Propanoyl-CoA | cytosol | - | (k141_79_7 and k141_83_36) or (k141_83_36 and k141_84_9) | -
SERDA | L-Serine -> 2-aminoprop-2-enoate + H2O + H+ | cytosol | - | k141_109_18 | -
APDH | 2-aminoprop-2-enoate + H2O + H+ -> Ammonium + Pyruvate | cytosol | - | - | -
Serine racemase | L-Serine <-> D-Serine | cytosol | 5.1.1.10, 5.1.1.18 | k141_18_52 | -
L-serine ammonia-lyase | L-Serine -> H+ + Ammonia + Pyruvate | cytosol | 4.3.1.15, 4.3.1.17, 4.3.1.19 | k141_159_85 | -